AGORA2 Bacteroides sp 1 1 14: Valine, leucine, and isoleucine metabolism
Organism: Bacteroides sp 1 1 14
24 reactions and 16 genes.

1. dihydroxy-acid dehydratase (2,3-dihydroxy-3-methylbutanoate), EC 4.2.1.9
   (R)-2,3-Dihydroxy-3-methylbutanoate => 3-methyl-2-oxobutanoate + H2O  (cytosol)
   Genes: 469585.3.1917.peg
   MetaNetX MNXR68691

2. 3-methyl-2-oxobutanoate synthase, EC 2.3.3.13, 4.1.3.12
   3-Carboxy-3-hydroxy-4-methylpentanoate + CoA + H+ <=> 3-methyl-2-oxobutanoate + Acetyl-CoA + H2O  (cytosol)
   Genes: 469585.3.4269.peg
   MetaNetX MNXR3135

3. Valine Transaminase, EC 2.6.1.42, 2.6.1.6
   2-Oxoglutarate + L-valine <=> 3-methyl-2-oxobutanoate + L-glutamate  (cytosol)
   Genes: 469585.3.1665_18.peg
   KEGG R01214; MetaNetX MNXR96230

4. Isoleucine Transaminase, EC 2.6.1.42
   2-Oxoglutarate + L-isoleucine <=> 3-methyl-2-oxopentanoate + L-glutamate  (cytosol)
   Genes: 469585.3.1665_18.peg
   Rhea 24804; KEGG R02199; MetaNetX MNXR96228

5. Leucine Transaminase, EC 2.6.1.42, 2.6.1.6, 2.6.1.67
   2-Oxoglutarate + L-leucine <=> 4-methyl-2-oxopentanoate + L-glutamate  (cytosol)
   Genes: 469585.3.1665_18.peg
   Rhea 18324; KEGG R01090; MetaNetX MNXR96229

6. citramalate synthase
   Acetyl-CoA + H2O + Pyruvate => (R)-2-Methylmalate + CoA + H+  (cytosol)
   Genes: 469585.3.4272.peg

7. (2R,3S)-3-methylmalate:NAD+ oxidoreductase
   D-erythro-3-Methylmalate + NAD+ => 2-Oxobutanoate + CO2 + NADH  (cytosol)
   Genes: 469585.3.4274.peg

8. (S)-2-Aceto-2-hydroxybutanoate pyruvate-lyase (carboxylating), EC 2.2.1.6
   2-Oxobutanoate + Hydroxy ethyl Thiamin diphosphate <=> (S)-2-Aceto-2-hydroxybutanoate + Thiamine diphosphate  (cytosol)
   Genes: 469585.3.1919_6.peg or 469585.3.1920_7.peg
   MetaNetX MNXR79679

9. (S)-2-Aceto-2-hydroxybutanoate isomerase, EC 1.1.1.86, 5.4.99.3
   (S)-2-Aceto-2-hydroxybutanoate <=> (R)-3-Hydroxy-3-methyl-2-oxopentanoate  (cytosol)
   Genes: 469585.3.peg.1922
   MetaNetX MNXR76597

10. (R)-2,3-Dihydroxy-3-methylpentanoate:NADP+ oxidoreductase, EC 1.1.1.86
   (R)-2,3-Dihydroxy-3-methylpentanoate + NADP+ <=> (R)-3-Hydroxy-3-methyl-2-oxopentanoate + H+ + NADPH  (cytosol)
   Genes: 469585.3.peg.1922
   MetaNetX MNXR83171

11. ketol-acid reductoisomerase (2-Acetolactate), EC 1.1.1.86
   (S)-2-Aceto-2-hydroxybutanoate + H+ + NADPH <=> (R)-2,3-Dihydroxy-3-methylpentanoate + NADP+  (cytosol)
   Genes: 469585.3.1922.peg

12. Dihydroxy-acid dehydratase (2,3-dihydroxy-3-methylpentanoate), EC 4.2.1.9
   (R)-2,3-Dihydroxy-3-methylpentanoate => 3-methyl-2-oxopentanoate + H2O  (cytosol)
   Genes: 469585.3.1917.peg
   MetaNetX MNXR79704

13. pyruvatethiamin diphosphate acetaldehydetransferase, EC 2.2.1.6
   H+ + Pyruvate + Thiamine diphosphate => CO2 + Hydroxy ethyl Thiamin diphosphate  (cytosol)
   Genes: 469585.3.peg.1919 and 469585.3.peg.1920
   MetaNetX MNXR73600

14. 2-Acetolactate pyruvate-lyase (carboxylating), EC 2.2.1.6
   (S)-2-Acetolactate + Thiamine diphosphate <=> Hydroxy ethyl Thiamin diphosphate + Pyruvate  (cytosol)
   Genes: 469585.3.1919_6.peg or 469585.3.1920_7.peg
   MetaNetX MNXR70454

15. 3-isopropylmalate dehydrogenase (EC 1.1.1.85)
   3-Carboxy-2-hydroxy-4-methylpentanoate + NAD+ <=> 3-Carboxy-4-methyl-2-oxopentanoate + H+ + NADH  (cytosol)
   Genes: 469585.3.4274.peg
   MetaNetX MNXR3132

16. 2-Oxo-4-methyl-3-carboxypentanoate decarboxylation, EC 1.1.1.85
   3-Carboxy-4-methyl-2-oxopentanoate + H+ => 4-methyl-2-oxopentanoate + CO2  (cytosol)
   MetaNetX MNXR3962

17. 3-isopropylmalate dehydratase, EC 4.2.1.33
   3-Carboxy-2-hydroxy-4-methylpentanoate <=> 2-Isopropylmaleate + H2O  (cytosol)
   Genes: 469585.3.4270_15.peg or 469585.3.4271_16.peg
   MetaNetX MNXR3134

18. 2-isopropylmalate hydratase, EC 4.2.1.33
   2-Isopropylmaleate + H2O <=> 3-Carboxy-3-hydroxy-4-methylpentanoate  (cytosol)
   Genes: 469585.3.4270_15.peg or 469585.3.4271_16.peg
   MetaNetX MNXR3133

19. ketol-acid reductoisomerase (2,3-dihydroxy-3-methylbutanoate), EC 1.1.1.86
   (R)-2,3-Dihydroxy-3-methylbutanoate + NADP+ <=> (S)-2-Acetolactate + H+ + NADPH  (cytosol)
   Genes: 469585.3.1922.peg
   MetaNetX MNXR69294

20. (S)-2-Acetolactate isomerase, EC 5.4.99.3, 1.1.1.86
   (S)-2-Acetolactate <=> 2-Oxo-3-hydroxyisovalerate  (cytosol)
   Genes: 469585.3.1922.peg
   MetaNetX MNXR74397

21. ketol-acid reductoisomerase (2,3-dihydroxy-3-methylbutanoate), EC 1.1.1.86
   (R)-2,3-Dihydroxy-3-methylbutanoate + NADP+ <=> 2-Oxo-3-hydroxyisovalerate + H+ + NADPH  (cytosol)
   Genes: 469585.3.1922.peg
   MetaNetX MNXR74267

22. Leucine oxidation by gut bacteria
   2 H2O + 3 L-leucine => CO2 + 2 Isocaproate + Isovalerate, 3-Methylbutanoate + 3 Ammonium  (cytosol)

23. Methylmalonyl Coenzyme A Decarboxylase, EC 4.1.1.9
   H+ + (S)-methylmalonyl-CoA(5-) => CO2 + Propanoyl-CoA  (cytosol)
   Genes: 469585.3.peg.279 or (469585.3.peg.4459 and 469585.3.peg.4462)
   MetaNetX MNXR74464

24. Valine oxidation by gut bacteria
   4 H2O + 5 L-valine => CO2 + H+ + 6 Isobutyrate, 2-Methylpropanoate + 5 Ammonium  (cytosol)

Genes: 469585.3.peg.1922, 469585.3.4269.peg, 469585.3.1919_6.peg, 469585.3.1920_7.peg, 469585.3.peg.1919, 469585.3.peg.1920, 469585.3.1922.peg, 469585.3.4272.peg, 469585.3.1917.peg, 469585.3.1665_18.peg, 469585.3.4274.peg, 469585.3.4270_15.peg, 469585.3.4271_16.peg, 469585.3.peg.279, 469585.3.peg.4459, 469585.3.peg.4462